One subsystem of Edwardsiella_ictaluri_Metacyc (JunGeng/Microbiota-D3), a genome-scale metabolic model of Edwardsiella ictaluri: 3 reactions and 3 genes.

1. selenide, water dikinase;selenophosphate synthetase, EC 2.7.9.3
   ATP + selenide + H2O → AMP + phosphate + selenophosphate  (system)
   Genes: selD

2. selenocysteine synthase, EC 2.9.1.1
   L-seryl-SEC-tRNAs + selenophosphate → Charged-SEC-tRNAs + phosphate  (system)
   Genes: selA

3. seryl-tRNAsec synthetase;L-serine:tRNASec ligase (AMP-forming), EC 6.1.1.11
   ATP + L-serine + ALA-tRNAs → AMP + L-seryl-SEC-tRNAs + diphosphate  (system)
   Genes: serS

Genes: selD, serS, selA

Subsystem: L-selenocysteine biosynthesis I (bacteria)